ModelinRefCondition_s7p (SystemsBioinformatics/cbmpy): Fructose and mannose metabolism
Organism: an organism or community that the file does not name
3 reactions.
The model file names no subsystems; reactions are grouped by the subsystem or pathway that their identifiers have in BiGG, VMH, KEGG or MetaCyc, so a group may be only a fragment of its pathway.

1. GDP-L-fucose synthase, EC 1.1.1.271
   H+ + NADPH + GDP-4-dehydro-6-deoxy-D-mannose -> NADP+ + GDP-L-fucose  (cytosol)

2. D-Fructose 1-phosphate D-glyceraldehyde-3-phosphate-lyase, EC 4.1.2.13
   D-Fructose 1-phosphate <-> D-Glyceraldehyde + Dihydroxyacetone phosphate  (cytosol)

3. mannose-1-phosphate guanylyltransferase, EC 2.7.7.13
   H+ + GTP + D-Mannose 1-phosphate -> Diphosphate + GDP-D-mannose  (cytosol)